De Novo Triacylglycerol Biosynthesis TG(i-22:0/i-14:0/i-14:0) (SMP0104332, PW105372)

Organism: Mus musculus
Category: Metabolic

Description:
A triglyceride (TG, triacylglycerol, TAG, or triacylglyceride) is an ester derived from glycerol and three fatty acids. Triglycerides are the main constituents of body fat in humans and other animals, as well as vegetable fat. They are also present in the blood to enable the bidirectional transference of adipose fat and blood glucose from the liver, and are a major component of human skin oils (Wikipedia). De novo biosynthesis of triglycerides is also known as the phosphatidic acid pathway, and it is mainly associated with the liver and adipose tissue. All membrane-localized enzymes are coloured dark green in the image. First, dihydroxyacetone phosphate (or glycerone phosphate) from glycolysis is used by the cytosolic enzyme glycerol-3-phosphate dehydrogenase [NAD(+)] to synthesize sn-glycerol 3-phosphate. Second, the mitochondrial outer membrane enzyme glycerol-3-phosphate acyltransferase esterifies an acyl-group to the sn-1 position of sn-glycerol 3-phosphate to form 1-acyl-sn-glycerol 3-phosphate (lysophosphatidic acid or LPA). The next three steps are localized to the endoplasmic reticulum membrane. The enzyme 1-acyl-sn-glycerol-3-phosphate acyltransferase converts LPA into phosphatidic acid (1,2-diacyl-sn-glycerol 3-phosphate) by esterifying an acyl-group to the sn-2 position of the glycerol backbone. Next, magnesium-dependent phosphatidate phosphatase catalyzes the conversion of phosphatidic acid into diacylglycerol. Last, the enzyme diacylglycerol O-acyltransferase synthesizes triacylglycerol from diacylglycerol and a fatty acyl-CoA.

Proteins:
Diacylglycerol O-acyltransferase 1 (Dgat1, Q9Z2A7); Glycerol-3-phosphate acyltransferase 1, mitochondrial (Gpam, Q61586); Phosphatidate phosphatase LPIN1 (Lpin1, Q91ZP3); 1-acyl-sn-glycerol-3-phosphate acyltransferase beta (Agpat2, Q8K3K7); Glycerol-3-phosphate dehydrogenase [NAD(+)], cytoplasmic (Gpd1, P13707)

Metabolites:
Coenzyme A; DG(i-22:0/i-14:0/0:0); Dihydroxyacetone phosphate; Glycerol 3-phosphate; Hydrogen Ion; Isodocosanoyl-CoA; Isotetradecanoyl-CoA; LPA(i-22:0/0:0); NAD; NADH; PA(i-22:0/i-14:0); Phosphate; TG(i-22:0/i-14:0/i-14:0); Water

Reactions:
1. NADH + Dihydroxyacetone phosphate + Hydrogen Ion => NAD + Glycerol 3-phosphate; catalyst: Glycerol-3-phosphate dehydrogenase [NAD(+)], cytoplasmic (Gpd1)
2. Isodocosanoyl-CoA + Glycerol 3-phosphate => Coenzyme A + LPA(i-22:0/0:0); catalyst: Glycerol-3-phosphate acyltransferase 1, mitochondrial (Gpam)
3. Transport: LPA(i-22:0/0:0) [Mitochondrial Outer Membrane] => LPA(i-22:0/0:0) [Endoplasmic Reticulum Membrane]
4. LPA(i-22:0/0:0) + Isotetradecanoyl-CoA => Coenzyme A + PA(i-22:0/i-14:0); catalyst: 1-acyl-sn-glycerol-3-phosphate acyltransferase beta (Agpat2)
5. Water + PA(i-22:0/i-14:0) => DG(i-22:0/i-14:0/0:0) + Phosphate; catalyst: Phosphatidate phosphatase LPIN1 (Lpin1)
6. DG(i-22:0/i-14:0/0:0) + Isotetradecanoyl-CoA => TG(i-22:0/i-14:0/i-14:0) + Coenzyme A; catalyst: Diacylglycerol O-acyltransferase 1 (Dgat1)

Linked pathways:
Glycolysis via Dihydroxyacetone phosphate